# Degradation of aromatic compounds - Wolbachia endosymbiont of Corcyra cephalonica
KEGG pathway wee01220
Organism: Wolbachia endosymbiont of Corcyra cephalonica (Prokaryotes > Bacteria > Alphaproteobacteria > Wolbachia)
Genes are placed on KEGG's reference pathway by orthology. The organism may not use every step.
Class: Pathway map

## Reactions
- Phenol => 4-Hydroxybenzoate. 4-Hydroxybenzoate <=> Phenol + CO2 (R01238, EC 4.1.1.61). Catalysed by flavin prenyltransferase: LOK48_03915.
